Amino sugar and nucleotide sugar metabolism in Alistipes putredinis DSM 17216
Subsystem of 445970.5 (emmamglass/ProbioticsAndWomensHealth), a genome-scale metabolic model of Alistipes putredinis DSM 17216. It holds 6 reactions and 6 genes.
The model file names no subsystems; reactions are grouped by the subsystem or pathway that their identifiers have in BiGG, VMH, KEGG or MetaCyc, so a group may be only a fragment of its pathway.
The model names genes by KEGG entries, such as dal:Dalk_0626. These are probably homologs, not this organism's own genes.

reaction | equation | compartment | EC | gene rule | PMID
Udp-N-Acetylglucosamine Hydro-Lyase (Inverting; Udp-2-Acetamido-2,6-Dideoxy-Beta-L-Arabino-Hexos-4-Ulose-Forming) | UDP-N-acetylglucosamine -> UDP-2-acetamido-2,6-dideoxy-beta-L-arabino-4-hexulose + H2O | cytosol | 4.2.1.115 | dal:Dalk_0626 or bmq:BMQ_pBM60010 | -
UDP-N-acetylmuramate:NADP+ oxidoreductase | UDP-MurNAc + NADP <-> UDP-N-acetylglucosamine enolpyruvate + NADPH + H+ | cytosol | 1.1.1.158, 1.3.1.98 | ada:A5CPEGH6_07270 | -
UDP-N-acetylmuramate:NADP+ oxidoreductase | UDP-MurNAc + NAD <-> NADH + H+ + UDP-N-acetylglucosamine enolpyruvate | cytosol | 1.1.1.158, 1.3.1.98 | ada:A5CPEGH6_07270 | -
Udp-4-Deoxy-4-Formamido-L-Arabinose:Undecaprenyl-Phosphate 4-Deoxy-4-Formamido-L-Arabinosyltransferase | UDP-L-Ara4FN + H+ + Undecaprenylphosphate <-> Undecaprenyl phosphate alpha-L-Ara4FN + UDP | cytosol | 2.4.2.-, 2.7.8.30 | dao:Desac_2864 | -
Phosphoenolpyruvate:Udp-N-Acetyl-D-Glucosamine 1-Carboxyvinyl-Transferase | UDP-N-acetylglucosamine + Phosphoenolpyruvate -> UDP-N-acetylglucosamine enolpyruvate + Phosphate | cytosol | 2.5.1.7 | aok:A3BBH6_14730 | -
rxn07474 | UDP-L-Ara4O + L-Glutamate <-> UDP-L-Ara4N + 2-Oxoglutarate | cytosol | 2.6.1.87, 2.6.1.92 | dor:Desor_5325 | -

Genes: dal:Dalk_0626, bmq:BMQ_pBM60010, ada:A5CPEGH6_07270, dao:Desac_2864, aok:A3BBH6_14730, dor:Desor_5325